Intracellular demand in an organism or community that the file does not name
Subsystem of NceranaePA08_1199 (maureencarey/paradigm), a genome-scale metabolic model of an organism or community that the file does not name. It holds 1 reaction.
The model file names no subsystems; reactions are grouped by the subsystem or pathway that their identifiers have in BiGG, VMH, KEGG or MetaCyc, so a group may be only a fragment of its pathway.

Boundary reactions, cytosol, leaves the system: biomass.